Alanine and aspartate metabolism in Acinetobacter baumannii OIFC074
Subsystem of AGORA2 Acinetobacter baumannii OIFC074, a genome-scale metabolic model of Acinetobacter baumannii OIFC074, version 2.01. It holds 10 reactions and 19 genes.

1. Alanine Racemase, EC 5.1.1.1
   L-alanine <-> D-alanine  (cytosol)
   Genes: 903901.3.2547.peg or 903901.3.2919.peg
   Rhea 20252; KEGG R00401; MetaNetX MNXR95693

2. D-alanine--D-alanine ligase (EC 6.3.2.4)
   2 D-alanine + ATP -> ADP + D-Alanyl-D-alanine + proton + hydrogenphosphate  (cytosol)
   MetaNetX MNXR614

3. D-Amino acid dehydrogenase, EC 1.4.99.1
   D-alanine + Flavin adenine dinucleotide oxidized + Water -> Flavin adenine dinucleotide reduced + Ammonium + Pyruvate  (cytosol)
   Genes: ACIN5074_RS13030 or ACIN5074_RS17225
   MetaNetX MNXR82105

4. ala-L[c]:3-oxopropanoate aminotransferase, EC 2.6.1.18
   2-methyl-3-oxopropanoate + L-alanine <-> (S)-3-aminoisobutyric acid + Pyruvate  (cytosol)
   Genes: ACIN5074_RS06740
   MetaNetX MNXR6030

5. Argininosuccinate Lyase, EC 4.3.2.1
   N(omega)-(L-Arginino)succinate <-> L-arginine + Fumarate  (cytosol)
   Genes: 903901.3.1789_25.peg or 903901.3.3752_26.peg
   Rhea 24023; KEGG R01086; MetaNetX MNXR95948

6. Argininosuccinate Synthase, EC 6.3.4.5
   L-aspartate + ATP + L-citrulline -> AMP + N(omega)-(L-Arginino)succinate + proton + Diphosphate  (cytosol)
   Genes: 903901.3.2379_23.peg
   Rhea 10935; KEGG R01954; MetaNetX MNXR95949

7. Asparagine Synthase (Glutamine-Hydrolysing), EC 6.3.5.4
   L-aspartate + ATP + L-glutamine + Water -> AMP + L-asparagine + L-glutamate + proton + Diphosphate  (cytosol)
   Rhea 12231; KEGG R00578; MetaNetX MNXR96059

8. L-Asparagine Amidohydrolase / Cyanoamino Acid Metabolism / Nitrogen Metabolism Ec:3.5.1.1 Ec:3.5.1.38
   L-asparagine + Water -> L-aspartate + Ammonium  (cytosol)
   Genes: 903901.3.2096_15.peg or 903901.3.338_16.peg
   MetaNetX MNXR81754

9. L-aspartase, EC 4.3.1.1
   L-aspartate -> Fumarate + Ammonium  (cytosol)
   Genes: ACIN5074_RS10790
   Rhea 16604; KEGG R00490; MetaNetX MNXR96099

10. Aspartate Transaminase, EC 2.6.1.1
   2-Oxoglutarate + L-aspartate <-> L-glutamate + Oxaloacetate  (cytosol)
   Genes: 903901.3.1669.peg or 903901.3.3137.peg or 903901.3.3361.peg or 903901.3.3434.peg or 903901.3.3466.peg or 903901.3.3481.peg or 903901.3.3699.peg or 903901.3.427.peg
   Rhea 21827; KEGG R00355; MetaNetX MNXR96079